Model Exported from COBRA Toolbox (hongzhonglu/yeast_GEM_multi_omics_analysis): Transport[c, e]
Organism: Saccharomyces cerevisiae S288C
3 reactions and 1 gene.

- hydrogen sulfide (s_0841) → hydrogen sulfide (s_4263) in the cytoplasm. hydrogen sulfide transport, encoded by SOA1. Sulfur volatiles curation (PR #296)
- alkanesulfonate (s_4266) → alkanesulfonate (s_4265) in the cytoplasm. alkanesulfonate transport, encoded by SOA1. Sulfur volatiles curation (PR #296)
- taurocholate (s_4268) → taurocholate (s_4267) in the cytoplasm. taurocholate transport, encoded by SOA1. Sulfur volatiles curation (PR #296)